Pyruvate metabolism in Lactobacillus taiwanensis
Subsystem of Lactobacillus taiwanensis strain 114e (Tjmoutinho/Lactobacillus), a genome-scale metabolic model of Lactobacillus taiwanensis. It holds 6 reactions and 8 genes.
The model file names no subsystems; reactions are grouped by the subsystem or pathway that their identifiers have in BiGG, VMH, KEGG or MetaCyc, so a group may be only a fragment of its pathway.

reaction | equation | compartment | EC | gene rule | PMID
(R)-Lactate:ferricytochrome-c 2-oxidoreductase | 2 Cytochrome c3+ + D-Lactate ⇌ Pyruvate + 2 H+ + 2 Cytochrome c2+ | cytosol | 1.1.2.4 | 508451_._14_._peg_._393 | -
Pyruvate:oxygen 2-oxidoreductase (phosphorylating) | O2 + Phosphate + Pyruvate + H+ → CO2 + H2O2 + Acetylphosphate | cytosol | 1.2.3.3 | 508451_._14_._peg_._455 | -
(R)-Lactate:NAD+ oxidoreductase | NAD + D-Lactate ⇌ NADH + Pyruvate + H+ | cytosol | 1.1.1.28 | 508451_._14_._peg_._393 or 508451_._14_._peg_._393 | -
(S)-Lactate:ferricytochrome-c 2-oxidoreductase | 2 Cytochrome c3+ + L-Lactate ⇌ Pyruvate + 2 H+ + 2 Cytochrome c2+ | cytosol | 1.1.2.3 | 508451_._14_._peg_._140 or 508451_._14_._peg_._1825 or 508451_._14_._peg_._493 or 508451_._14_._peg_._984 | -
phosphate:oxaloacetate carboxy-lyase (adding phosphate;phosphoenolpyruvate-forming) | Phosphate + Oxaloacetate + H+ ⇌ H2O + CO2 + Phosphoenolpyruvate | cytosol | 4.1.1.31 | 508451_._14_._peg_._1046 | -
oxaloacetate carboxy-lyase (pyruvate-forming) | Oxaloacetate + H+ → CO2 + Pyruvate | cytosol | 1.1.1.38, 1.1.1.40, 4.1.1.112 | 508451_._14_._peg_._1110 | -